Pantothenate and CoA biosynthesis in an organism or community that the file does not name
Subsystem of Blochmannia floridanus (ModelSEED/ProjectNotebooks), a genome-scale metabolic model of an organism or community that the file does not name. It holds 4 reactions and 3 genes.
The model file names no subsystems; reactions are grouped by the subsystem or pathway that their identifiers have in BiGG, VMH, KEGG or MetaCyc, so a group may be only a fragment of its pathway.

- apo-ACP + CoA ⇌ Adenosine 3-5-bisphosphate + ACP in the cytosol. CoA:apo-[acyl-carrier-protein] pantetheinephosphotransferase (EC 2.7.8.-, 2.7.8.7), encoded by peg_508.
- Pantoate + NADP ⇌ 2-Dehydropantoate + H+ + NADPH in the cytosol. (R)-Pantoate:NADP+ 2-oxidoreductase (EC 1.1.1.169), encoded by peg_550.
- H+ + NADPH + ALCTT ⇌ NADP + 2,3-Dihydroxy-isovalerate in the cytosol. 2,3-Dihydroxy-3-methylbutanoate:NADP+ oxidoreductase (isomerizing) (EC 1.1.1.86), encoded by peg_550.
- 2,3-Dihydroxy-isovalerate → H2O + 3-Methyl-2-oxobutanoate in the cytosol. 2,3-Dihydroxy-3-methylbutanoate hydro-lyase (EC 4.2.1.9), encoded by peg_552.